One subsystem of blankName (saracardoso/Metabolic_Models), a genome-scale metabolic model of Homo sapiens: 118 reactions and 159 genes.

1. MAR03965, EC 3.6.1.23
   dUDP + H2O => dUMP + H+ + Pi  (cytosol)
   Genes: DUT

2. MAR03968, EC 2.7.4.9
   ADP + dUDP <=> ATP + dUMP  (cytosol)
   Genes: DTYMK

3. MAR03966, EC 3.6.1.19
   ATP + H2O => AMP + H+ + PPi  (mitochondria)
   Genes: ITPA

4. MAR03967, EC 2.7.4.14
   CDP + GDP <=> CMP + GTP  (cytosol)
   Genes: CMPK1

5. MAR03999, EC 3.6.1.5
   ADP + H2O => AMP + H+ + Pi  (extracellular)
   Genes: ENTPD1 or ENTPD3 or ENTPD8
   Evidence: PMID 11278936 Closed in the default model.

6. MAR04024, EC 2.7.4.14, 2.7.4.25
   ADP + CDP <=> ATP + CMP  (cytosol)
   Genes: CMPK1
   Evidence: PMID 10462544, 11912132, 132087, 7581800, 8867780

7. MAR04026, EC 2.7.4.14
   ADP + CDP <=> ATP + CMP  (mitochondria)
   Genes: CMPK2
   Evidence: PMID 10462544, 11912132, 132087, 7581800, 8867780

8. MAR04054, EC 2.7.1.21
   ATP + thymidine => ADP + dTMP + H+  (cytosol)
   Genes: TK1
   Evidence: PMID 1063125, 14519855, 3457791

9. MAR04061, EC 3.6.1.39, 3.6.1.5
   H2O + UTP => H+ + Pi + UDP  (extracellular)
   Genes: ENTPD1 or ENTPD3 or ENTPD8
   Evidence: PMID 15652174, 16752921, 17095758

10. MAR04083
   adenosine + ATP => ADP + AMP + H+  (mitochondria)
   Genes: ADK or DCK

11. MAR04136, EC 3.6.5.1, 3.6.5.2, 3.6.5.3, 3.6.5.4, 3.6.5.5, 3.6.5.6
   GTP + H2O => GDP + H+ + Pi  (extracellular)
   Genes: ENTPD2 or DNM2 or DNM1L or EEF1A2 or DNM1 or ENTPD1 or EFL1 or EEF1A1 or GFM2 or EEF2 or ENTPD3 or GFM1 or CANT1 or TUFM or ENTPD5 or ENTPD8 or ENTPD4 or ENTPD6 or DNM3
   Evidence: PMID 15652174, 16752921, 17095758

12. MAR04180, EC 2.7.1.48
   ATP + cytidine => ADP + CMP + H+  (cytosol)
   Genes: UCK1 or UCK2 or UCKL1
   Evidence: PMID 132087, 64250

13. MAR04185, EC 2.7.7.4
   ATP + H+ + sulfate => adenylyl sulfate + PPi  (cytosol)
   Genes: PAPSS1 or PAPSS2
   Evidence: PMID 10679223 Closed in the default model.

14. MAR04186, EC 2.7.1.25
   adenylyl sulfate + ATP => ADP + H+ + PAPS  (cytosol)
   Genes: PAPSS1 or PAPSS2
   Evidence: PMID 10679223, 11931637

15. MAR04342, EC 3.6.1.5, 3.6.1.6
   H2O + IDP => H+ + IMP + Pi  (extracellular)
   Genes: ENTPD2 or ENTPD1 or ENTPD3 or CANT1 or ENTPD5 or ENTPD8 or ENTPD4 or ENTPD6
   Evidence: PMID 15652174, 16752921, 17095758 Closed in the default model.

16. MAR04344, EC 1.3.1.1
   5,6-Dihydrouracil + NAD+ => H+ + NADH + uracil  (cytosol)
   Evidence: PMID 1260500 Closed in the default model.

17. MAR04680, EC 2.4.2.3
   2-deoxy-D-ribose-1-phosphate + uracil <=> deoxyuridine + Pi  (cytosol)
   Genes: UPP2 or UPP1
   Evidence: PMID 14038100, 14156740, 6198074, 7838140

18. MAR04641, EC 2.7.1.21
   ATP + deoxyuridine => ADP + dUMP + H+  (cytosol)
   Genes: TK1
   Evidence: PMID 1063125, 16630572, 3457791

19. MAR04483, EC 2.7.1.21
   ATP + thymidine => ADP + dTMP + H+  (mitochondria)
   Genes: TK2
   Evidence: PMID 1063125, 14519855, 3457791 Closed in the default model.

20. MAR04516, EC 3.6.1.12
   dCDP + H2O => dCMP + H+ + Pi  (cytosol)
   Genes: DCTPP1
   Evidence: PMID 6121703 Closed in the default model.

21. MAR04507, EC 3.5.4.12
   dCMP + H2O => dUMP + NH3  (cytosol)
   Genes: DCTD
   Evidence: PMID 8448179

22. MAR08450, EC 2.7.4.14
   dCDP + dGDP <=> dCMP + dGTP  (cytosol)
   Genes: CMPK1

23. MAR08452, EC 2.7.4.14
   2 dCDP <=> dCMP + dCTP  (cytosol)
   Genes: CMPK1

24. MAR08454, EC 2.7.4.14
   dADP + dCDP <=> dATP + dCMP  (cytosol)
   Genes: CMPK1

25. MAR07160, EC 2.7.7.7
   0.3 dATP + 0.2 dCTP + 0.2 dGTP + 0.3 dTTP => DNA + PPi  (cytosol)
   Genes: (POLE4 and POLE3) or (POLD1 and POLD3 and POLD2 and POLD4) or (POLA2 and POLA1) or (POLA2 and POLD1 and POLD3 and POLE2 and POLA1 and POLD2 and POLE4 and POLE3 and POLD4 and POLE) or REV3L or POLQ or POLB or POLI or RFC5 or TENT4A or POLK or POLM or POLN or MYBBP1A or POLG or POLL or POLH or POLG2

26. MAR07163, EC 3.1.11.2
   DNA + H2O => 0.3 dAMP + 0.2 dCMP + 0.2 dGMP + 0.3 dTMP + H+  (cytosol)
   Genes: (RAD1 and RAD9A) or ATRIP or TREX2 or TREX1 Closed in the default model.

27. MAR08456, EC 2.7.4.14
   dCDP + UDP <=> dCMP + UTP  (cytosol)
   Genes: CMPK1

28. MAR08463, EC 2.7.4.14
   CDP + dCDP <=> CTP + dCMP  (cytosol)
   Genes: CMPK1

29. MAR07161, EC 2.7.7.6, 2.7.7.19, 2.7.7.52
   0.18 ATP + 0.3 CTP + 0.34 GTP + 0.18 UTP => PPi + RNA  (cytosol)
   Genes: (POLR3G or POLR3GL) and (PAPOLA or PAPOLG or TENT2 or PAPOLB) and (TUT7 or TUT4 or TUT1) and POLR2J and POLR3B and POLR2B and POLR3E and POLR1H and POLR1A and POLR2E and POLRMT and POLR2F and POLR3H and POLR2C and POLR2I and MTPAP and POLR1B and POLR3F and POLR1E and POLR2D and POLR2K and POLR3A and POLR3K and POLR2H and POLR2G and POLR3D and POLR1C and POLR2L and POLR2A and POLR3C and POLR1D Closed in the default model.

30. MAR07164, EC 3.1.11.2
   H2O + RNA => 0.18 AMP + 0.3 CMP + 0.34 GMP + H+ + 0.18 UMP  (cytosol)
   Genes: (RAD1 and RAD9A) or ATRIP or TREX2 or TREX1 Closed in the default model.

31. MAR07863, EC 2.7.4.14
   CDP + UDP <=> CTP + UMP  (cytosol)
   Genes: CMPK1

32. MAR08465, EC 2.7.4.14
   2 CDP <=> CMP + CTP  (cytosol)
   Genes: CMPK1

33. MAR07865, EC 2.7.4.14
   2 UDP <=> UMP + UTP  (cytosol)
   Genes: CMPK1

34. MAR07867, EC 2.7.4.14
   GDP + UDP <=> GTP + UMP  (cytosol)
   Genes: CMPK1

35. MAR07869, EC 2.7.4.14
   dADP + UDP <=> dATP + UMP  (cytosol)
   Genes: CMPK1

36. MAR08469, EC 2.7.4.14
   CDP + dADP <=> CMP + dATP  (cytosol)
   Genes: CMPK1

37. MAR07871, EC 2.7.4.14
   dCDP + UDP <=> dCTP + UMP  (cytosol)
   Genes: CMPK1

38. MAR08471, EC 2.7.4.14
   CDP + dCDP <=> CMP + dCTP  (cytosol)
   Genes: CMPK1

39. MAR07873, EC 2.7.4.14
   dGDP + UDP <=> dGTP + UMP  (cytosol)
   Genes: CMPK1

40. MAR08448, EC 2.7.4.14
   CDP + dGDP <=> CMP + dGTP  (cytosol)
   Genes: CMPK1

41. MAR08467, EC 2.7.4.14
   CDP + UDP <=> CMP + UTP  (cytosol)
   Genes: CMPK1

42. MAR04601, EC 2.7.1.113
   ATP + deoxyguanosine => ADP + dGMP + H+  (mitochondria)
   Genes: DGUOK
   Evidence: PMID 15748706

43. MAR08481
   dADP + dGDP <=> dATP + dGMP  (mitochondria)

44. MAR04633, EC 2.7.1.76
   ATP + deoxyadenosine => ADP + dAMP + H+  (cytosol)
   Genes: ADA
   Evidence: PMID 11812127, 202960

45. MAR04806, EC 2.1.2.2
   10-formyl-THF + GAR => H+ + N-formyl-GAR + THF  (cytosol)
   Genes: GART
   Evidence: PMID 11381136, 4084560, 9265631

46. MAR05394, EC 3.5.4.15
   guanosine + H2O => NH3 + xanthosine  (cytosol)
   Evidence: PMID 10348987, 14725335 Closed in the default model.

47. MAR07162, EC 2.7.7.8
   0.18 ADP + 0.3 CDP + 0.34 GDP + 0.18 UDP => Pi + RNA  (cytosol)
   Genes: (POLR3G or POLR3GL) and (PAPOLA or PAPOLG or TENT2 or PAPOLB) and (TUT7 or TUT4 or TUT1) and POLR2J and POLR3B and POLR2B and POLR3E and POLR1H and POLR1A and POLR2E and POLRMT and POLR2F and POLR3H and POLR2C and POLR2I and MTPAP and POLR1B and POLR3F and POLR1E and POLR2D and POLR2K and POLR3A and POLR3K and POLR2H and POLR2G and POLR3D and POLR1C and POLR2L and POLR2A and POLR3C and POLR1D

48. MAR07713, EC 3.1.3.5
   AMP + H2O => adenosine + Pi  (lysosome)
   Genes: NT5C2 or NT5C1A or NT5C3A or NT5C or NT5E or NT5C3B or NT5C1B or NT5M or NT5C1B-RDH14 Closed in the default model.

49. MAR07716, EC 3.1.3.5
   H2O + UMP => Pi + uridine  (lysosome)
   Genes: NT5C2 or NT5C1A or NT5C3A or NT5C or NT5E or NT5C3B or NT5C1B or NT5M or NT5C1B-RDH14 Closed in the default model.

50. MAR07721, EC 3.1.3.5
   CMP + H2O => cytidine + Pi  (lysosome)
   Genes: NT5C2 or NT5C1A or NT5C3A or NT5C or NT5E or NT5C3B or NT5C1B or NT5M or NT5C1B-RDH14 Closed in the default model.

51. MAR07725, EC 3.1.3.-
   dTMP + H2O => Pi + thymidine  (lysosome)
   Genes: NT5C2 or NT5C1A or NT5C3A or NT5C or NT5E or NT5C3B or NT5C1B or NT5M or NT5C1B-RDH14 Closed in the default model.

52. MAR07728, EC 3.1.3.5
   GMP + H2O => guanosine + Pi  (lysosome)
   Genes: NT5C2 or NT5C1A or NT5C3A or NT5C or NT5E or NT5C3B or NT5C1B or NT5M or NT5C1B-RDH14 Closed in the default model.

53. MAR07800, EC 2.7.4.3
   ADP + GDP => AMP + GTP  (cytosol)
   Genes: AK5 Closed in the default model.

54. MAR07801, EC 2.7.4.10
   ADP + GDP <=> AMP + GTP  (mitochondria)
   Genes: AK3

55. MAR07802, EC 2.7.4.3
   2 dADP => dAMP + dATP  (cytosol)
   Genes: AK5 Closed in the default model.

56. MAR07866, EC 2.7.4.14
   2 UDP <=> UMP + UTP  (nucleus)
   Genes: CMPK1

57. MAR07864, EC 2.7.4.14
   CDP + UDP <=> CTP + UMP  (nucleus)
   Genes: CMPK1

58. MAR07885, EC 2.7.4.6
   ADP + CTP => ATP + CDP  (nucleus)
   Genes: NME1-NME2 or NME1 or NME2 Closed in the default model.

59. MAR08449, EC 2.7.4.14
   CDP + dGDP <=> CMP + dGTP  (nucleus)
   Genes: CMPK1

60. MAR07874, EC 2.7.4.14
   dGDP + UDP <=> dGTP + UMP  (nucleus)
   Genes: CMPK1

61. MAR07888, EC 2.7.4.6
   ADP + dGTP => ATP + dGDP  (nucleus)
   Genes: NME1-NME2 or NME1 or NME2 Closed in the default model.

62. MAR08451, EC 2.7.4.14
   dCDP + dGDP <=> dCMP + dGTP  (nucleus)
   Genes: CMPK1

63. MAR08453, EC 2.7.4.14
   2 dCDP <=> dCMP + dCTP  (nucleus)
   Genes: CMPK1

64. MAR08455, EC 2.7.4.14
   dADP + dCDP <=> dATP + dCMP  (nucleus)
   Genes: CMPK1

65. MAR07870, EC 2.7.4.14
   dADP + UDP <=> dATP + UMP  (nucleus)
   Genes: CMPK1

66. MAR07892, EC 2.7.4.6
   ADP + dATP => ATP + dADP  (nucleus)
   Genes: NME1-NME2 or NME1 or NME2 Closed in the default model.

67. MAR08470, EC 2.7.4.14
   CDP + dADP <=> CMP + dATP  (nucleus)
   Genes: CMPK1

68. MAR07868, EC 2.7.4.14
   GDP + UDP <=> GTP + UMP  (nucleus)
   Genes: CMPK1

69. MAR07872, EC 2.7.4.14
   dCDP + UDP <=> dCTP + UMP  (nucleus)
   Genes: CMPK1

70. MAR07891, EC 2.7.4.6
   ADP + dCTP => ATP + dCDP  (nucleus)
   Genes: NME1-NME2 or NME1 or NME2 Closed in the default model.

71. MAR08457, EC 2.7.4.14
   dCDP + UDP <=> dCMP + UTP  (nucleus)
   Genes: CMPK1

72. MAR08459, EC 2.7.4.14
   ADP + dCDP <=> ATP + dCMP  (nucleus)
   Genes: CMPK1

73. MAR08460, EC 2.7.4.14
   CDP + dCDP <=> CTP + dCMP  (nucleus)
   Genes: CMPK1

74. MAR08466, EC 2.7.4.14
   2 CDP <=> CMP + CTP  (nucleus)
   Genes: CMPK1

75. MAR08462, EC 2.7.4.14
   dCDP + GDP <=> dCMP + GTP  (nucleus)
   Genes: CMPK1

76. MAR08478, EC 2.7.1.74
   ADP + dCMP + H+ <=> ATP + deoxycytidine  (nucleus)
   Genes: DCK

77. MAR08479, EC 2.7.1.74
   dCMP + H+ + UDP <=> deoxycytidine + UTP  (nucleus)
   Genes: DCK

78. MAR08480, EC 3.5.4.5
   deoxycytidine + H2O => deoxyuridine + NH3  (nucleus)
   Genes: AICDA Closed in the default model.

79. MAR07884, EC 2.7.4.6
   ADP + UTP => ATP + UDP  (nucleus)
   Genes: NME1-NME2 or NME1 or NME2 Closed in the default model.

80. MAR08468, EC 2.7.4.14
   CDP + UDP <=> CMP + UTP  (nucleus)
   Genes: CMPK1

81. MAR08472, EC 2.7.4.14
   CDP + dCDP <=> CMP + dCTP  (nucleus)
   Genes: CMPK1

82. MAR07876, EC 2.7.4.14
   ADP + UDP <=> ATP + UMP  (nucleus)
   Genes: CMPK1

83. MAR08458, EC 2.7.4.14
   ADP + CDP <=> ATP + CMP  (nucleus)
   Genes: CMPK1

84. MAR08464, EC 2.7.4.14
   CDP + GDP <=> CMP + GTP  (nucleus)
   Genes: CMPK1

85. MAR07875, EC 2.7.4.14
   ADP + UDP => ATP + UMP  (mitochondria)
   Genes: CMPK2 Closed in the default model.

86. MAR07717
   H2O + UMP => Pi + uridine  (mitochondria)
   Genes: NT5C2 or NT5C1A or NT5C3A or NT5C or NT5E or NT5C3B or NT5C1B or NT5M or NT5C1B-RDH14 Closed in the default model.

87. MAR07878, EC 2.7.4.6
   ADP + dITP => ATP + dIDP  (cytosol)
   Genes: NME1-NME2 or NME3 or NME4 or NME5 or NME7 or NME6 or NME1 or NME2 Closed in the default model.

88. MAR07879, EC 3.6.1.19
   dITP + H2O => dIMP + H+ + PPi  (cytosol)
   Genes: ITPA

89. MAR07880, EC 3.1.3.-
   dIMP + H2O => deoxyinosine + Pi  (cytosol)
   Genes: NT5C

90. MAR07881, EC 2.7.4.6
   ADP + dITP => ATP + dIDP  (nucleus)
   Genes: NME1-NME2 or NME1 or NME2 Closed in the default model.

91. MAR07882, EC 2.7.4.6
   ADP + GTP => ATP + GDP  (nucleus)
   Genes: NME1-NME2 or NME1 or NME2 Closed in the default model.

92. MAR07883, EC 2.7.4.6
   ADP + UTP => ATP + UDP  (mitochondria)
   Genes: NME1-NME2 or NME3 or NME4 or NME5 or NME7 or AK9 or NME6 or NME1 or NME2 Closed in the default model.

93. MAR07886, EC 2.7.4.6
   ADP + dTTP <=> ATP + dTDP  (mitochondria)
   Genes: NME1-NME2 or NME3 or NME4 or NME5 or NME7 or AK9 or NME6 or NME1 or NME2

94. MAR07887, EC 2.7.4.6
   ADP + dTTP => ATP + dTDP  (nucleus)
   Genes: NME1-NME2 or NME1 or NME2 Closed in the default model.

95. MAR07889, EC 2.7.4.6
   ADP + dUTP <=> ATP + dUDP  (nucleus)
   Genes: NME1-NME2 or NME1 or NME2

96. MAR07890, EC 2.7.4.6
   ADP + dCTP <=> ATP + dCDP  (mitochondria)
   Genes: NME1-NME2 or NME3 or NME4 or NME5 or NME7 or AK9 or NME6 or NME1 or NME2

97. MAR07893, EC 2.7.4.6
   ADP + ITP => ATP + IDP  (nucleus)
   Genes: NME1-NME2 or NME1 or NME2 Closed in the default model.

98. MAR08083, EC 3.1.4.35
   cGMP + H2O => GMP + H+  (nucleus)
   Genes: PDE4A or PDE8A or PDE6C or PDE4C or PDE10A or PDE8B or PDE4D or PDE1A or PDE1B or PDE11A or PDE6A or PDE6B or IL18BP or PDE5A or PDE6H or PDE3B or PDE1C or PDE6D or PDE9A or PDE7B or PDE3A or PDE4B or PDE6G or PDE2A or PDE7A Closed in the default model.

99. MAR08085, EC 3.1.4.17
   cGMP + H2O => GMP + H+  (Golgi apparatus)
   Genes: PDE4A or PDE8A or PDE6C or PDE4C or PDE10A or PDE8B or PDE4D or PDE1A or PDE1B or PDE11A or PDE6A or PDE6B or IL18BP or PDE5A or PDE6H or PDE3B or PDE1C or PDE6D or PDE9A or PDE7B or PDE3A or PDE4B or PDE6G or PDE2A or PDE7A Closed in the default model.

100. MAR08087, EC 3.1.4.17
   cAMP + H2O => AMP + H+  (Golgi apparatus)
   Genes: PDE4A or PDE8A or PDE6C or PDE4C or PDE10A or PDE8B or PDE4D or PDE1A or PDE1B or PDE11A or PDE6A or PDE6B or IL18BP or PDE5A or PDE6H or PDE3B or PDE1C or PDE6D or PDE9A or PDE7B or PDE3A or PDE4B or PDE6G or PDE2A or PDE7A Closed in the default model.

101. MAR08443, EC 3.6.1.13
   ADP-glucose + H2O => AMP + glucose-1-phosphate + 2 H+  (cytosol)
   Genes: NUDT5 or ADPRM or NUDT9

102. MAR08444, EC 3.6.1.13
   ADP-mannose + H2O => AMP + 2 H+ + mannose-1-phosphate  (cytosol)
   Genes: NUDT5 or ADPRM or NUDT9

103. MAR08445
   ATP + cytidine => ADP + CMP + H+  (mitochondria)
   Genes: UCK1 or UCK2 or UCKL1

104. MAR08446, EC 3.5.4.5
   cytidine + H2O => NH3 + uridine  (nucleus)
   Genes: AICDA Closed in the default model.

105. MAR08461, EC 2.7.4.3
   dCDP + GDP => dCMP + GTP  (cytosol)
   Genes: AK5 Closed in the default model.

106. MAR08473, EC 3.5.4.4
   deoxyadenosine + H2O => deoxyinosine + NH3  (extracellular)
   Genes: ADA Closed in the default model.

107. MAR08474, EC 3.6.1.5, 3.6.1.6, 3.6.1.42
   ATP + 2 H2O => AMP + 2 H+ + 2 Pi  (extracellular)
   Genes: ENTPD2 or ENTPD1 or ENTPD3 or CANT1 or ENTPD5 or ENTPD8 or ENTPD4 or ENTPD6 Closed in the default model.

108. MAR08477
   ADP + dCMP + H+ <=> ATP + deoxycytidine  (mitochondria)
   Genes: DCK

109. MAR08482, EC 1.8.1.9
   H+ + NADPH + oxidized thioredoxin => NADP+ + thioredoxin  (mitochondria)
   Genes: TXNRD2 or TXNRD3 or TXNRD1 Closed in the default model.

110. MAR08483, EC 3.6.1.23
   dUTP + H2O => dUMP + H+ + PPi  (nucleus)
   Genes: DUT

111. MAR08485, EC 3.6.1.6
   H2O + UDP => H+ + Pi + UMP  (Golgi apparatus)
   Genes: CANT1 or ENTPD4 or ENTPD6

112. MAR08486, EC 2.4.2.1
   adenosine + Pi <=> adenine + ribose-1-phosphate  (cytosol)
   Genes: PNP

113. MAR08487, EC 3.1.3.5
   H2O + UMP => Pi + uridine  (extracellular)
   Genes: NT5C3A or NT5E

114. MAR08488, EC 3.6.1.19
   H2O + XTP => H+ + PPi + xanthosine-5-phosphate  (cytosol)
   Genes: ITPA

115. MAR08489, EC 3.6.1.19
   H2O + ITP => H+ + IMP + PPi  (cytosol)
   Genes: ITPA

116. MAR04640, EC 2.7.4.4, 2.7.4.9
   ATP + dUMP => ADP + dUDP  (mitochondria)
   Genes: DTYMK
   Evidence: PMID 13363863, 13363863 Closed in the default model.

117. MAR06625, EC 2.7.1.21
   ATP + deoxyuridine => ADP + dUMP + H+  (mitochondria)
   Genes: TK2 Closed in the default model.

118. MAR06626, EC 3.1.3.-
   dUMP + H2O => deoxyuridine + Pi  (mitochondria)
   Genes: NT5C or NT5M Closed in the default model.

Genes: DUT, ITPA, CMPK1, DTYMK, ENTPD1, ENTPD3, ENTPD8, CMPK2, TK1, ADK, DCK, ENTPD2, DNM2, DNM1L, EEF1A2, DNM1, EFL1, EEF1A1, GFM2, EEF2, GFM1, CANT1, TUFM, ENTPD5, ENTPD4, ENTPD6, DNM3, UCK1, UCK2, UCKL1, PAPSS1, PAPSS2, TK2, DCTD, DCTPP1, DGUOK, ADA, UPP2, UPP1, GART, NT5C, NT5M, POLE4, POLE3, POLD1, POLD3, POLD2, POLD4, POLA2, POLA1, POLE2, POLE, REV3L, POLQ, POLB, POLI, RFC5, TENT4A, POLK, POLM, POLN, MYBBP1A, POLG, POLL, POLH, POLG2, POLR3G, POLR3GL, PAPOLA, PAPOLG, TENT2, PAPOLB, TUT7, TUT4, TUT1, POLR2J, POLR3B, POLR2B, POLR3E, POLR1H, POLR1A, POLR2E, POLRMT, POLR2F, POLR3H, POLR2C, POLR2I, MTPAP, POLR1B, POLR3F, POLR1E, POLR2D, POLR2K, POLR3A, POLR3K, POLR2H, POLR2G, POLR3D, POLR1C, POLR2L, POLR2A, POLR3C, POLR1D, RAD1, RAD9A, ATRIP, TREX2, TREX1, NT5C2, NT5C1A, NT5C3A, NT5E, NT5C3B, NT5C1B, NT5C1B-RDH14, AK5, AK3, NME1-NME2, NME3, NME4, NME5, NME7, NME6, NME1, NME2, AK9, PDE4A, PDE8A, PDE6C, PDE4C, PDE10A, PDE8B, PDE4D, PDE1A, PDE1B, PDE11A, PDE6A, PDE6B, IL18BP, PDE5A, PDE6H, PDE3B, PDE1C, PDE6D, PDE9A, PDE7B, PDE3A, PDE4B, PDE6G, PDE2A, PDE7A, NUDT5, ADPRM, NUDT9, AICDA, TXNRD2, TXNRD3, TXNRD1, PNP

Subsystem: Nucleotide metabolism